One subsystem of BY (cumbof/muODE), a genome-scale metabolic model of an organism or community that the file does not name: 8 reactions and 1 gene.

- ATP + NAD => H+ + ADP + NADP in the cytosol. ATP:NAD+ 2'-phosphotransferase (EC 2.7.1.23), encoded by CM170637_1_192.
- NAD + NADPH <=> NADH + NADP in the cytosol. NADPH:NAD+ oxidoreductase (B-specific) (EC 7.1.1.1), no gene assigned.
- NADH [cytosol] + NADP [cytosol] + 2 H+ [extracellular space] => 2 H+ [cytosol] + NAD [cytosol] + NADPH [cytosol]. NAD(P) transhydrogenase (periplasm) (EC 7.1.1.1), no gene assigned.
- NAD + GTP => H+ + NADP + GDP in the cytosol. NAD kinase (GTP) (EC 2.7.1.23), encoded by CM170637_1_192.
- NAD + dATP => H+ + NADP + dADP in the cytosol. NAD kinase (dATP) (EC 2.7.1.23), encoded by CM170637_1_192.
- NAD + dGTP => H+ + NADP + dGDP in the cytosol. NAD kinase (dGTP) (EC 2.7.1.23), encoded by CM170637_1_192.
- NAD + dCTP => H+ + NADP + dCDP in the cytosol. NAD kinase (dCTP) (EC 2.7.1.23), encoded by CM170637_1_192.
- NAD + TTP => H+ + NADP + dTDP in the cytosol. NAD kinase (dTTP) (EC 2.7.1.23), encoded by CM170637_1_192.

Subsystem: NAD phosphorylation and transhydrogenation